AGORA2 Lachnoclostridium nov ERR1022305: Folate metabolism
Organism: Lachnoclostridium nov ERR1022305
20 reactions and 14 genes.
Reactions are grouped by the subsystem they have in other AGORA2 strains.

reaction | equation | compartment | EC | gene rule | PMID
ADCS: 4-amino-4-deoxychorismate synthase | chorismate + L-glutamine -> 4-amino-4-deoxychorismate + L-glutamate | cytoplasm | 2.6.1.85 | ERR1022305.contigs.RAST.CDS.1949 | -
DHFS: dihydrofolate synthase | ATP + Dihydropteroate + L-glutamate -> ADP + 7,8-Dihydrofolate + H+ + phosphate | cytoplasm | 6.3.2.12 | (ERR1022305.contigs.RAST.CDS.105 or ERR1022305.contigs.RAST.CDS.1981) and (ERR1022305.contigs.RAST.CDS.105 or ERR1022305.contigs.RAST.CDS.1981) | -
DHFOR2: dihydrofolate reductase | 7,8-Dihydrofolate + NADP+ <-> Folate + NADPH | cytoplasm | 1.5.1.3 | ERR1022305.contigs.RAST.CDS.639 or ERR1022305.contigs.RAST.CDS.338 | -
DHFR: Dihydrofolate Reductase | 7,8-Dihydrofolate + H+ + NADPH <-> NADP+ + 5,6,7,8-Tetrahydrofolate | cytoplasm | 1.5.1.3 | ERR1022305.contigs.RAST.CDS.639 or ERR1022305.contigs.RAST.CDS.338 | -
FPGS_tm: TetrahydrofolateL-glutamate gamma-ligase (ADP-forming) | ATP + L-glutamate + 5,6,7,8-Tetrahydrofolate -> ADP + H+ + phosphate + Tetrahydrofolyl-[Glu](2) | cytoplasm | 6.3.2.17 | (ERR1022305.contigs.RAST.CDS.105 or ERR1022305.contigs.RAST.CDS.1981) and (ERR1022305.contigs.RAST.CDS.105 or ERR1022305.contigs.RAST.CDS.1981) | -
FTHFL: Formate-Tetrahydrofolate Ligase | ATP + Formate + 5,6,7,8-Tetrahydrofolate -> 10-Formyltetrahydrofolate + ADP + phosphate | cytoplasm | 6.3.2.17 | ERR1022305.contigs.RAST.CDS.2783 | -
FPGS7: Folylpolyglutamate Synthetase (10Fthf) | 10-Formyltetrahydrofolate + ATP + 4 L-glutamate -> 10-formyltetrahydrofolate-[Glu](5) + ADP + 3 H2O + H+ + phosphate | cytoplasm | 6.3.2.17 | (ERR1022305.contigs.RAST.CDS.1981 or ERR1022305.contigs.RAST.CDS.105) and (ERR1022305.contigs.RAST.CDS.105 or ERR1022305.contigs.RAST.CDS.1981) | -
MTHFC: Methenyltetrahydrofolate Cyclohydrolase | H2O + 5,10-Methenyltetrahydrofolate <-> 10-Formyltetrahydrofolate + H+ | cytoplasm | 3.5.4.9 | ERR1022305.contigs.RAST.CDS.2783 or (ERR1022305.contigs.RAST.CDS.2782 and ERR1022305.contigs.RAST.CDS.2782) | -
AKP1: alkaline phosphatase (Dihydroneopterin) | 7,8-dihydroneopterin 3-triphosphate(4-) + 3 H2O -> Dihydroneopterin + 2 H+ + 3 phosphate | cytoplasm | 3.1.3.1 | ERR1022305.contigs.RAST.CDS.1979 | -
DAPMDH: Meso-diaminopimelate D-dehydrogenase | meso-2,6-Diaminoheptanedioate + H2O + NADP+ <-> H+ + L-2-Amino-6-oxopimelate + NADPH + Ammonium | cytoplasm | 1.4.1.16 | ERR1022305.contigs.RAST.CDS.1592 | -
DHPS: dihydropteroate synthase | 2-Amino-4-hydroxy-6-hydroxymethyl-7,8-dihydropteridine + 4-Aminobenzoate -> Dihydropteroate + H2O | cytoplasm | 2.5.1.15 | ERR1022305.contigs.RAST.CDS.1978 | -
FTHFCL: 5-Formethyltetrahydrofolate Cyclo-Ligase | 5-formyltetrahydrofolate(2-) + ATP -> ADP + 5,10-Methenyltetrahydrofolate + phosphate | cytoplasm | 6.3.3.2 | ERR1022305.contigs.RAST.CDS.2766 | -
MTHFD: Methylenetetrahydrofolate Dehydrogenase (NADP) | 5,10-Methylenetetrahydrofolate + NADP+ <-> 5,10-Methenyltetrahydrofolate + NADPH | cytoplasm | 1.5.1.5 | ERR1022305.contigs.RAST.CDS.2782 and ERR1022305.contigs.RAST.CDS.2782 | -
HPPK: 2-amino-4-hydroxy-6-hydroxymethyldihydropteridine diphosphokinase | 2-Amino-4-hydroxy-6-hydroxymethyl-7,8-dihydropteridine + ATP -> 2-Amino-4-hydroxy-6-hydroxymethyl-7,8-dihydropteridine diphosphate + AMP + H+ | cytoplasm | 2.7.6.3 | ERR1022305.contigs.RAST.CDS.1977 | -
FOLD3: dihydropteroate synthase | 2-Amino-4-hydroxy-6-hydroxymethyl-7,8-dihydropteridine diphosphate + 4-Aminobenzoate -> Dihydropteroate + Diphosphate | cytoplasm | 2.5.1.15 | ERR1022305.contigs.RAST.CDS.1978 | -
METFR: methylenetetrahydrofolate reductase NADPH2 | 5-Methyltetrahydrofolate + NADP+ <-> 2 H+ + 5,10-Methylenetetrahydrofolate + NADPH | cytoplasm | 1.5.1.20 | ERR1022305.contigs.RAST.CDS.127 | -
r0120: GTP 7, 8-8, 9-Dihydrolase | GTP + H2O -> Formamidopyrimidine nucleoside triphosphate | cytoplasm | 3.5.4.16 | ERR1022305.contigs.RAST.CDS.1980 | -
r0775: Formamidopyrimidine Nucleoside Triphosphate 7, 8-8, 9-Dihydrolase | Formamidopyrimidine nucleoside triphosphate + H2O -> 2,5-Diaminopyrimidine nucleoside triphosphate + Formate + H+ | cytoplasm | 3.5.4.16 | ERR1022305.contigs.RAST.CDS.1980 | -
r0777: GTP 7, 8-8, 9-Dihydrolase | 2,5-Diaminopyrimidine nucleoside triphosphate -> 2,5-Diamino-6-(5-triphosphoryl-3,4-trihydroxy-2-oxopentyl)- amino-4-oxopyrimidine | cytoplasm | 3.5.4.16 | ERR1022305.contigs.RAST.CDS.1980 | -
r0708: 2-Amino-4-Hydroxy-6- (Erythro-1, 2, 3-Trihydroxypropyl) Dihydropteridine Triphosphate 7, 8-8, 9-Dihydrolase | 7,8-dihydroneopterin 3-triphosphate(4-) + H2O -> 2,5-Diamino-6-(5-triphosphoryl-3,4-trihydroxy-2-oxopentyl)- amino-4-oxopyrimidine | cytoplasm | 3.5.4.16 | ERR1022305.contigs.RAST.CDS.1980 | -